CoA synthesis in Campylobacter coli 132 6
Subsystem of AGORA2 Campylobacter coli 132 6, a genome-scale metabolic model of Campylobacter coli 132 6, version 2.01. It holds 10 reactions and 8 genes.

1. acyl-carrier protein synthase (ACPS1), EC 2.7.8.7
   apoprotein + CoA -> acyl carrier protein + H+ + adenosine 3,5-bismonophosphate(4-)  (cytosol)
   Genes: CCO5_RS07515
   MetaNetX MNXR81542

2. 3-methyl-2-oxobutanoate hydroxymethyltransferase (MOHMT), EC 2.1.2.11
   3-methyl-2-oxobutanoate + H2O + 5,10-Methylenetetrahydrofolate -> 2-Dehydropantoate + 5,6,7,8-Tetrahydrofolate  (cytosol)
   Genes: 887282.3.1204.peg
   MetaNetX MNXR3626

3. 2 dehydropantoate 2 reductase (DPRr), EC 1.1.1.169
   2-Dehydropantoate + H+ + NADPH <-> NADP+ + (R)-Pantoate  (cytosol)
   Genes: WP_002806714.1 or CCO5_RS02370
   MetaNetX MNXR1788

4. pantothenate synthase (PANTS), EC 6.3.2.1
   beta-alanine + ATP + (R)-Pantoate -> AMP + H+ + (R)-Pantothenate + Diphosphate  (cytosol)
   Genes: 887282.3.1205.peg
   MetaNetX MNXR4088

5. Pantothenate Kinase (PNTK), EC 2.7.1.33
   ATP + (R)-Pantothenate -> D-4-Phosphopantothenate + ADP + H+  (cytosol)
   Genes: 887282.3.261_9.peg
   Rhea 16376; KEGG R03018; MetaNetX MNXR103050

6. Phosphopantothenate-Cysteine Ligase (PPNCL3), EC 6.3.2.-, 6.3.2.5
   D-4-Phosphopantothenate + ATP + L-cysteine -> N-((R)-4-Phosphopantothenoyl)-L-cysteine + AMP + H+ + Diphosphate  (cytosol)
   Rhea 25159; KEGG R04230; MetaNetX MNXR103120

7. Phosphopantothenoylcysteine Decarboxylase (PPCDC), EC 4.1.1.36
   N-((R)-4-Phosphopantothenoyl)-L-cysteine + H+ -> CO2 + Pantetheine 4-phosphate  (cytosol)
   Rhea 16796; KEGG R03269; MetaNetX MNXR103098

8. Phosphopantetheine Adenylyltransferase (Ec 2.7.7.3) (PTPAT)
   ATP + H+ + Pantetheine 4-phosphate -> Dephospho-CoA + Diphosphate  (cytosol)
   Genes: 887282.3.811_15.peg
   MetaNetX MNXR4514

9. Dephospho Coenzyme A Kinase (DPCOAK), EC 2.7.1.24
   ATP + Dephospho-CoA -> ADP + CoA + H+  (cytosol)
   Genes: 887282.3.875_12.peg
   Rhea 18248; KEGG R00130; MetaNetX MNXR97762

10. ATP:Pantothenate 4-Phosphotransferase (r0578), EC 2.7.1.33
   ATP + pantetheine <-> ADP + H+ + Pantetheine 4-phosphate  (cytosol)
   Genes: 887282.3.261_9.peg
   MetaNetX MNXR5843

Genes: CCO5_RS07515, 887282.3.875_12.peg, WP_002806714.1, CCO5_RS02370, 887282.3.1204.peg, 887282.3.1205.peg, 887282.3.261_9.peg, 887282.3.811_15.peg